# Cardiolipin Biosynthesis CL(16:0/16:0/22:6(4Z,7Z,10Z,13Z,16Z,19Z)/22:5(7Z,10Z,13Z,16Z,19Z)) (SMP0077250, PW078266)

Organism: Bos taurus
Category: Metabolite Pathway / Metabolic
Propagated by homology from SMP0027053

## Reactions and transport
1. NADH + Dihydroxyacetone phosphate + Hydrogen Ion => NAD + Glycerol 3-phosphate; enzyme: Glycerol-3-phosphate dehydrogenase [NAD(+)], cytoplasmic (GPD1)
2. Palmityl-CoA + Glycerol 3-phosphate => Coenzyme A + LPA(16:0/0:0); enzyme: Dihydroxyacetone phosphate acyltransferase (GNPAT)
3. Palmityl-CoA + LPA(16:0/0:0) => Coenzyme A + PA(16:0/16:0); enzyme: 1-acyl-sn-glycerol-3-phosphate acyltransferase delta (AGPAT4)
4. Transport: PA(16:0/16:0) [Mitochondrial Outer Membrane] => PA(16:0/16:0) [Mitochondrial Inner Membrane]
5. Cytidine triphosphate + PA(16:0/16:0) => Pyrophosphate + CDP-DG(16:0/16:0); enzyme: Phosphatidate cytidylyltransferase 2 (CDS2); EC 2.7.7.41
6. Glycerol 3-phosphate + CDP-DG(16:0/16:0) => Cytidine monophosphate + PGP(16:0/16:0); enzyme: CDP-diacylglycerol--glycerol-3-phosphate 3-phosphatidyltransferase, mitochondrial (PGS1); EC 2.7.8.5
7. Water + PGP(16:0/16:0) => PG(16:0/16:0) + Phosphate; enzyme: Protein tyrosine phosphatase, mitochondrial 1 (PTPMT1)
8. PG(16:0/16:0) + CDP-DG(22:6(4Z,7Z,10Z,13Z,16Z,19Z)/22:5(7Z,10Z,13Z,16Z,19Z)) => Cytidine monophosphate + CL(16:0/16:0/22:6(4Z,7Z,10Z,13Z,16Z,19Z)/22:5(7Z,10Z,13Z,16Z,19Z)); enzyme: CRLS1 protein (CRLS1)

## Linked pathways
Glycolysis via Dihydroxyacetone phosphate

## Proteins
Glycerol-3-phosphate dehydrogenase [NAD(+)], cytoplasmic (GPD1, Q5EA88); Phosphatidate cytidylyltransferase 2 (CDS2, A0JNC1); Dihydroxyacetone phosphate acyltransferase (GNPAT, A4IF87); CDP-diacylglycerol--glycerol-3-phosphate 3-phosphatidyltransferase, mitochondrial (PGS1, Q2KJ28); CRLS1 protein (CRLS1, A5PJS7); Protein tyrosine phosphatase, mitochondrial 1 (PTPMT1, Q2NKZ7); 1-acyl-sn-glycerol-3-phosphate acyltransferase delta (AGPAT4, Q5E9R2)

## Metabolites
CDP-DG(16:0/16:0); CDP-DG(22:6(4Z,7Z,10Z,13Z,16Z,19Z)/22:5(7Z,10Z,13Z,16Z,19Z)); CL(16:0/16:0/22:6(4Z,7Z,10Z,13Z,16Z,19Z)/22:5(7Z,10Z,13Z,16Z,19Z)); Coenzyme A; Cytidine monophosphate; Cytidine triphosphate; Dihydroxyacetone phosphate; Glycerol 3-phosphate; Hydrogen Ion; LPA(16:0/0:0); NAD; NADH; PA(16:0/16:0); PG(16:0/16:0); PGP(16:0/16:0); Palmityl-CoA; Phosphate; Pyrophosphate; Water

## Summary
Cardiolipin (CL) is an important component of the inner mitochondrial membrane where it constitutes about 20% of the total lipid composition. It is essential for the optimal function of numerous enzymes that are involved in mitochondrial energy metabolism. (Wikipedia) Cardiolipin biosynthesis occurs mainly in the mitochondria, but there also exists an alternative synthesis route for CDP-diacylglycerol that takes place in the endoplasmic reticulum. This second route may supplement this pathway. All membrane-localized enzymes are coloured dark green in the image. First, dihydroxyacetone phosphate (or glycerone phosphate) from glycolysis is used by the cytosolic enzyme glycerol-3-phosphate dehydrogenase [NAD(+)] to synthesize sn-glycerol 3-phosphate. Second, the mitochondrial outer membrane enzyme glycerol-3-phosphate acyltransferase esterifies an acyl-group to the sn-1 position of sn-glycerol 3-phosphate to form 1-acyl-sn-glycerol 3-phosphate (lysophosphatidic acid or LPA). Third, the enzyme 1-acyl-sn-glycerol-3-phosphate acyltransferase converts LPA into phosphatidic acid (PA or 1,2-diacyl-sn-glycerol 3-phosphate) by esterifying an acyl-group to the sn-2 position of the glycerol backbone. PA is then transferred to the inner mitochondrial membrane to continue cardiolipin synthesis. Fourth, magnesium-dependent phosphatidate cytidylyltransferase catalyzes the conversion of PA into CDP-diacylglycerol. Fifth, CDP-diacylglycerol--glycerol-3-phosphate 3-phosphatidyltransferase synthesizes phosphatidylglycerophosphate (PGP). Sixth, phosphatidylglycerophosphatase and protein-tyrosine phosphatase dephosphorylates PGP to form phosphatidylglycerol (PG). Last, cardiolipin synthase catalyzes the synthesis of cardiolipin by transferring a phosphatidyl group from a second CDP-diacylglycerol to PG. It requires a divalent metal cation cofactor.

## References
PMID 22409430, PMID 16305752, PMID 19393038